A KEGG organism pathway
Organism: Staphylococcus aureus subsp. aureus USA300_FPR3757 (CA-MRSA) (Prokaryotes > Bacteria > Bacilli > Staphylococcus)
Genes are placed on KEGG's reference pathway by orthology. The organism may not use every step.

[Reactions]
Sulfite => Hydrogen sulfide. Hydrogen sulfide + 3 NADP+ + 3 H2O <=> Sulfite + 3 NADPH + 3 H+ (R00858, EC 1.8.1.2). Catalysed by sulfite reductase (NADPH) flavoprotein alpha-component: SAUSA300_2554.
Hydrogen sulfide => L-Cysteine. O-Acetyl-L-serine + Hydrogen sulfide <=> L-Cysteine + Acetate (R00897, EC 2.5.1.47). Catalysed by cysteine synthase: cysK (SAUSA300_0491).

[Other genes on the map]
SAUSA300_0692: conserved hypothetical protein [K16937; EC 1.8.5.2]

This pathway is Sulfur cycle - Staphylococcus aureus subsp. aureus USA300_FPR3757 (CA-MRSA).
KEGG pathway saa01320
Class: Pathway map

[Modules complete in this genome]
Cysteine biosynthesis, serine => cysteine (M00021)
